O-Antigen nucleotide sugar biosynthesis - Streptomyces sp. ICC4
KEGG pathway stic00541
Organism: Streptomyces sp. ICC4 (Prokaryotes > Bacteria > Actinomycetota > Streptomyces)
The steps and any description are KEGG's general ones. This genome's genes are matched to them by orthology.
Only part of this genome's gene assignments is listed here.
Class: Metabolism > Glycan biosynthesis and metabolism

[dTDP-L-Rha biosynthesis, Glc-1P => dTDP-L-Rha (module M00793, complete in this genome)]
Step 1: D-Glucose 1-phosphate => dTDP-glucose. dTTP + D-Glucose 1-phosphate <=> Diphosphate + dTDP-glucose (R02328, EC 2.7.7.24). Catalysed by glucose-1-phosphate thymidylyltransferase: rfbA (DRB89_08870).
Step 2: dTDP-glucose => dTDP-4-oxo-6-deoxy-D-glucose. dTDP-glucose <=> dTDP-4-oxo-6-deoxy-D-glucose + H2O (R06513, EC 4.2.1.46). Catalysed by dTDP-glucose 4,6-dehydratase: rfbB (DRB89_08865).
Step 3: dTDP-4-oxo-6-deoxy-D-glucose <=> dTDP-4-dehydro-beta-L-rhamnose (R06514, EC 5.1.3.13). Catalysed by dTDP-4-dehydrorhamnose 3,5-epimerase: rfbC (DRB89_08875).
Step 4: dTDP-4-dehydro-beta-L-rhamnose => dTDP-L-rhamnose. dTDP-L-rhamnose + NADP+ <=> dTDP-4-dehydro-beta-L-rhamnose + NADPH + H+ (R02777, EC 1.1.1.133). Catalysed by dTDP-4-dehydrorhamnose reductase: rfbD (DRB89_08860), DRB89_25865.

[GDP-L-Fuc biosynthesis, GDP-Man => GDP-L-Fuc (module M01016, complete in this genome)]
Step 1: GDP-mannose => GDP-4-dehydro-6-deoxy-D-mannose. GDP-mannose <=> GDP-4-dehydro-6-deoxy-D-mannose + H2O (R00888, EC 4.2.1.47). Catalysed by GDPmannose 4,6-dehydratase: gmd (DRB89_17945).
Step 2: GDP-4-dehydro-6-deoxy-D-mannose => GDP-L-fucose. GDP-L-fucose + NADP+ <=> GDP-4-dehydro-6-deoxy-D-mannose + NADPH + H+ (R05692, EC 1.1.1.271). Catalysed by GDP-L-fucose synthase: DRB89_17950.

[Further reactions]
  UDP-glucose => UDP-glucuronate. UDP-glucose + H2O + 2 NAD+ <=> UDP-glucuronate + 2 NADH + 2 H+ (R00286, EC 1.1.1.22). Catalysed by UDPglucose 6-dehydrogenase: DRB89_22350, DRB89_25855.
  UDP-N-acetyl-alpha-D-glucosamine => UDP-N-acetyl-2-amino-2-deoxy-D-glucuronate. UDP-N-acetyl-alpha-D-glucosamine + 2 NAD+ + H2O <=> UDP-N-acetyl-2-amino-2-deoxy-D-glucuronate + 2 NADH + 2 H+ (R00421, EC 1.1.1.136). Catalysed by UDP-N-acetyl-D-glucosamine dehydrogenase: DRB89_06095, DRB89_32775, DRB89_41600.
  UDP-2-acetamido-3-amino-2,3-dideoxy-alpha-D-glucuronate => UDP-2,3-diacetamido-2,3-dideoxy-alpha-D-glucuronate. Acetyl-CoA + UDP-2-acetamido-3-amino-2,3-dideoxy-alpha-D-glucuronate <=> CoA + UDP-2,3-diacetamido-2,3-dideoxy-alpha-D-glucuronate (R10100, EC 2.3.1.201). Catalysed by UDP-2-acetamido-3-amino-2,3-dideoxy-glucuronate N-acetyltransferase: DRB89_32760.
  UDP-N-acetyl-alpha-D-glucosamine <=> UDP-N-acetyl-D-mannosamine (R00420, EC 5.1.3.14). Catalysed by UDP-N-acetylglucosamine 2-epimerase (non-hydrolysing): DRB89_32780.
  D-Mannose 1-phosphate <=> GDP-mannose. GTP + D-Mannose 1-phosphate <=> Diphosphate + GDP-mannose (R00885, EC 2.7.7.13). Catalysed by mannose-1-phosphate guanylyltransferase: DRB89_22340; mannose-1-phosphate guanylyltransferase / phosphomannomutase: DRB89_33010.
  D-Glucose 1-phosphate <=> UDP-glucose. UTP + D-Glucose 1-phosphate <=> Diphosphate + UDP-glucose (R00289, EC 2.7.7.9). Catalysed by UTP--glucose-1-phosphate uridylyltransferase: galU (DRB89_23720).
  N-Acetyl-alpha-D-glucosamine 1-phosphate => UDP-N-acetyl-alpha-D-glucosamine. UTP + N-Acetyl-alpha-D-glucosamine 1-phosphate <=> Diphosphate + UDP-N-acetyl-alpha-D-glucosamine (R00416, EC 2.7.7.23). Catalysed by bifunctional UDP-N-acetylglucosamine pyrophosphorylase / glucosamine-1-phosphate N-acetyltransferase: glmU (DRB89_33720).

[Modules complete in this genome]
  dTDP-L-Rha biosynthesis, Glc-1P => dTDP-L-Rha (M00793)
  GDP-L-Fuc biosynthesis, GDP-Man => GDP-L-Fuc (M01016)
